Path2Models BMID000000142575: genome-scale metabolic model of Streptomyces hygroscopicus subsp. jinggangensis TL01
Generated automatically from KEGG and MetaCyc with the SuBliMinaL Toolbox for the Path2Models project (PMID 24180668). The file also holds 1239 placeholder transport steps without genes, one for each metabolite, which are not listed.

The model has 1189 reactions, 2421 metabolites and 982 genes. Metabolites by compartment: intracellular 1195, extracellular 1193, biomass 33.
The model assigns no subsystems; reactions are grouped by the KEGG pathway of their KEGG reaction, so a group may be only a fragment of its pathway. Arrows are two-way because the pipeline did not curate directions.

Subsystems (reactions, genes):
- Purine metabolism: 92, 90
- Pyrimidine metabolism: 70, 52
- Arginine and proline metabolism: 48, 58
- Porphyrin and chlorophyll metabolism: 47, 37
- Glycolysis / Gluconeogenesis: 43, 79
- Pyruvate metabolism: 38, 80
- Amino sugar and nucleotide sugar metabolism: 38, 50
- Fatty acid biosynthesis: 37, 34
- Glycine, serine and threonine metabolism: 35, 58
- Carbon fixation pathways in prokaryotes: 33, 99
- Alanine, aspartate and glutamate metabolism: 32, 41
- Methane metabolism: 31, 79
- Starch and sucrose metabolism: 31, 52
- Fatty acid degradation: 29, 26
- Cysteine and methionine metabolism: 29, 31
- Phenylalanine, tyrosine and tryptophan biosynthesis: 29, 27
- Glyoxylate and dicarboxylate metabolism: 27, 60
- Citrate cycle (TCA cycle): 26, 57
- Galactose metabolism: 25, 35
- Valine, leucine and isoleucine biosynthesis: 24, 21
- Aminoacyl-tRNA biosynthesis: 24, 33
- Butanoate metabolism: 23, 60
- Tyrosine metabolism: 23, 20
- Pentose phosphate pathway: 22, 35
- Valine, leucine and isoleucine degradation: 22, 48
- Propanoate metabolism: 21, 35
- Reactions with no subsystem: 20, 79
- Aminobenzoate degradation: 20, 19
- Fatty acid elongation: 20, 19
- Pantothenate and CoA biosynthesis: 20, 28
- Phenylalanine metabolism: 20, 36
- Carbon fixation in photosynthetic organisms: 19, 30
- Tryptophan metabolism: 19, 31
- One carbon pool by folate: 19, 17
- Nitrogen metabolism: 19, 32
- Nicotinate and nicotinamide metabolism: 19, 13
- Fructose and mannose metabolism: 18, 17
- Terpenoid backbone biosynthesis: 18, 22
- Glutathione metabolism: 15, 20
- Lysine biosynthesis: 15, 23
- Folate biosynthesis: 15, 14
- Inositol phosphate metabolism: 14, 14
- Glycerophospholipid metabolism: 14, 26
- Peptidoglycan biosynthesis: 14, 13
- Histidine metabolism: 14, 17
- Biosynthesis of unsaturated fatty acids: 13, 28
- Benzoate degradation: 13, 27
- Biotin metabolism: 13, 19
- Ubiquinone and other terpenoid-quinone biosynthesis: 12, 13
- Cyanoamino acid metabolism: 11, 16
- Selenocompound metabolism: 11, 14
- Carotenoid biosynthesis: 11, 4
- beta-Alanine metabolism: 10, 14
- Chlorocyclohexane and chlorobenzene degradation: 10, 7
- Toluene degradation: 10, 6
- Taurine and hypotaurine metabolism: 9, 19
- Xylene degradation: 9, 6
- Thiamine metabolism: 9, 11
- Riboflavin metabolism: 9, 10
- Lysine degradation: 8, 18
- Sulfur metabolism: 8, 14
- Chloroalkane and chloroalkene degradation: 8, 10
- Streptomycin biosynthesis: 8, 15
- Vitamin B6 metabolism: 8, 7
- D-Glutamine and D-glutamate metabolism: 7, 15
- Pentose and glucuronate interconversions: 6, 9
- Glycerolipid metabolism: 6, 14
- C5-Branched dibasic acid metabolism: 6, 13
- Styrene degradation: 6, 5
- Dioxin degradation: 6, 4
- Lipoic acid metabolism: 6, 3
- Limonene and pinene degradation: 6, 4
- Ascorbate and aldarate metabolism: 5, 7
- Isoquinoline alkaloid biosynthesis: 5, 7
- Sesquiterpenoid and triterpenoid biosynthesis: 5, 2
- Tropane, piperidine and pyridine alkaloid biosynthesis: 4, 5
- Caprolactam degradation: 4, 9
- Nitrotoluene degradation: 4, 6
- Phenylpropanoid biosynthesis: 4, 5
- Synthesis and degradation of ketone bodies: 3, 7
- Atrazine degradation: 3, 6
- Glucosinolate biosynthesis: 3, 5
- Geraniol degradation: 3, 4
- Fluorobenzoate degradation: 3, 3
- Butirosin and neomycin biosynthesis: 3, 8
- Polyketide sugar unit biosynthesis: 3, 4
- Ether lipid metabolism: 3, 3
- Arachidonic acid metabolism: 3, 4
- alpha-Linolenic acid metabolism: 3, 1
- Sphingolipid metabolism: 3, 6
- Penicillin and cephalosporin biosynthesis: 2, 3
- Novobiocin biosynthesis: 2, 4
- D-Alanine metabolism: 2, 3
- Naphthalene degradation: 2, 3
- Primary bile acid biosynthesis: 2, 1
- Glycosphingolipid biosynthesis - ganglio series: 2, 3
- Retinol metabolism: 2, 2
- Glycosaminoglycan degradation: 2, 3
- Betalain biosynthesis: 1, 1
- Polycyclic aromatic hydrocarbon degradation: 1, 2
- Benzoxazinoid biosynthesis: 1, 1
- Biosynthesis of vancomycin group antibiotics: 1, 2
- Tetracycline biosynthesis: 1, 3
- Aflatoxin biosynthesis: 1, 3
- Biosynthesis of type II polyketide products: 1, 4
- Zeatin biosynthesis: 1, 1
- Lipopolysaccharide biosynthesis: 1, 1
- N-Glycan biosynthesis: 1, 2
- Ethylbenzene degradation: 1, 2
- Steroid hormone biosynthesis: 1, 1
- Phosphonate and phosphinate metabolism: 1, 1
- Biosynthesis of ansamycins: 1, 5
- Caffeine metabolism: 1, 1

Biomass reaction BIOMASS_REACTION: glycine + L-tyrosine zwitterion + L-aspartate(1-) + L-lysinium(1+) + L-threonine zwitterion + L-isoleucine zwitterion + L-leucine zwitterion + L-valine zwitterion + L-argininium(1+) + L-asparagine zwitterion + glutamate(1-) + L-glutamine zwitterion + L-proline + L-histidine zwitterion + L-alanine zwitterion + L-serine + L-cysteine zwitterion + L-methionine zwitterion + L-phenylalanine + L-tryptophan zwitterion + AMP + GMP(3-) + CMP + UMP(2-) + dAMP + dGMP(2-) + dCMP(2-) + dTMP + glycogen + ATP => ADP + phosphate + biomass